purine deoxyribonucleosides salvage in an organism or community that the file does not name
Subsystem of L_lactis_3A (DriesClose/Validation-PaRMMoSaHN), a genome-scale metabolic model of an organism or community that the file does not name. It holds 17 reactions and 6 genes.

reaction | equation | compartment | EC | gene rule | PMID
ATP:2'-deoxy-5-hydroxymethylcytidine-5'-diphosphate phosphotransferase | ATP + 2'-Deoxy-5-hydroxymethylcytidine-5'-diphosphate ⇌ ADP + 2'-Deoxy-5-hydroxymethylcytidine-5'-triphosphate | cytosol | 2.7.4.6 | EABAIN_11480 | -
ATP:5-hydroxymethyldeoxycytidylate phosphotransferase | ADP + 2'-Deoxy-5-hydroxymethylcytidine-5'-diphosphate ⇌ H+ + ATP + 5-Hydroxymethyldeoxycytidylate | cytosol | 2.7.4.13, 2.7.4.12 | EABAIN_10615 | -
ATP:UDP phosphotransferase | ATP + UDP ⇌ ADP + UTP | cytosol | 2.7.4.6 | EABAIN_11480 | -
ATP:GDP phosphotransferase | ATP + GDP ⇌ ADP + GTP | cytosol | 2.7.4.6 | EABAIN_11480 | -
ATP:nucleoside-diphosphate phosphotransferase | ATP + NDP ⇌ ADP + NTP | cytosol | 2.7.4.6 | EABAIN_11480 | -
ATP:CDP phosphotransferase | ATP + CDP ⇌ ADP + CTP | cytosol | 2.7.4.6 | EABAIN_11480 | -
ATP:IDP phosphotransferase | ATP + IDP ⇌ ADP + ITP | cytosol | 2.7.4.6 | EABAIN_11480 | -
ATP:dAMP phosphotransferase | H+ + ATP + dAMP ⇌ ADP + dADP | cytosol | 2.7.4.3 | EABAIN_10615 or EABAIN_11480 | -
ATP:dADP phosphotransferase | ATP + dADP ⇌ ADP + dATP | cytosol | 2.7.4.6 | EABAIN_11480 | -
ATP:(d)GMP phosphotransferase | H+ + ATP + dGMP ⇌ ADP + dGDP | cytosol | 2.7.4.8 | EABAIN_10615 | -
ATP:dGDP phosphotransferase | ATP + dGDP ⇌ ADP + dGTP | cytosol | 2.7.4.6 | EABAIN_11480 | -
ATP:dTMP phosphotransferase | H+ + ATP + dTMP ⇌ ADP + dTDP | cytosol | 2.7.4.12, 2.7.4.13, 2.7.4.9 | EABAIN_02195 or EABAIN_10615 | -
ATP:dTDP phosphotransferase | ATP + dTDP ⇌ ADP + TTP | cytosol | 2.7.4.6 | EABAIN_11480 | -
ATP:dCDP phosphotransferase | ATP + dCDP ⇌ ADP + dCTP | cytosol | 2.7.4.6 | EABAIN_11480 | -
ATP:dUDP phosphotransferase | ATP + dUDP ⇌ ADP + dUTP | cytosol | 2.7.4.6 | EABAIN_11480 | -
ATP:dIDP phosphotransferase | ATP + dIDP ⇌ ADP + dITP | cytosol | 2.7.4.6 | EABAIN_11480 | -
ATP:deoxynucleoside 5'-phosphotransferase | ATP + Deoxynucleoside ⇌ ADP + Deoxynucleoside 5'-phosphate | cytosol | 2.7.1.74, 2.7.1.113, 2.7.1.145 | EABAIN_02450 or EABAIN_06175 or EABAIN_06680 | -